One subsystem of KBase model GCF_000007125.1, a genome-scale metabolic model of Brucella melitensis bv. 1 str. 16M: 7 reactions and 5 genes.
The model file names no subsystems; reactions are grouped by the subsystem or pathway that their identifiers have in BiGG, VMH, KEGG or MetaCyc, so a group may be only a fragment of its pathway.

1. 5-methyltetrahydrofolate:NADP+ oxidoreductase, EC 1.5.1.20
   NADP + 5-Methyltetrahydrofolate <=> NADPH + H+ + 5-10-Methylenetetrahydrofolate  (cytosol)
   Genes: metF

2. 5,10-methylenetetrahydrofolate:NADP+ oxidoreductase, EC 1.5.1.5
   NADP + 5-10-Methylenetetrahydrofolate <=> NADPH + 5-10-Methenyltetrahydrofolate  (cytosol)
   Genes: folD

3. 5,10-Methenyltetrahydrofolate 5-hydrolase(decyclizing), EC 3.5.4.9
   H2O + 5-10-Methenyltetrahydrofolate <=> H+ + 10-Formyltetrahydrofolate  (cytosol)
   Genes: folD

4. 5-methyltetrahydrofolate:NAD+ oxidoreductase, EC 1.5.1.20
   NAD + 5-Methyltetrahydrofolate <=> NADH + H+ + 5-10-Methylenetetrahydrofolate  (cytosol)
   Genes: metF

5. 5-Formyltetrahydrofolate cyclo-ligase (ADP-forming), EC 6.3.3.2
   ATP + 5-Formyltetrahydrofolate => ADP + Phosphate + 5-10-Methenyltetrahydrofolate  (cytosol)
   Genes: BME_RS01525

6. 5,6,7,8-Tetrahydrofolate:NADP+ oxidoreductase, EC 1.5.1.3
   NADP + Tetrahydrofolate <=> NADPH + H+ + Dihydrofolate  (cytosol)
   Genes: BME_RS06295 or BME_RS03035

7. Dihydrofolate:NADP+ oxidoreductase, EC 1.5.1.3
   NADP + Dihydrofolate <=> NADPH + H+ + Folate  (cytosol)
   Genes: BME_RS06295 or BME_RS03035

Genes: metF, folD, BME_RS01525, BME_RS06295, BME_RS03035

Subsystem: One carbon pool by folate